PORPHYRIN METABOLISM in an organism or community that the file does not name
Subsystem of reduced_model_S37 (LewisLabUCSD/iCHO3K), a genome-scale metabolic model of an organism or community that the file does not name. It holds 15 reactions and 15 genes.

- 5-amino-4-oxopentanoate [cytosol] <-> 5-amino-4-oxopentanoate [mitochondrion]. 5-Aminolevulinate mitochondrial transport, encoded by Slc25a38.
- l-ascorbate + 2 iron (fe3+) -> 2 H+ + dehydroascorbate + 2 iron (fe2+) in the extracellular space. Fe(III) reduction (ascorbate), encoded by LOC100767807.
- 5 H+ + 3 o2 + 3 NADPH + protoheme c34h30fen4o4 -> 3 h2o + 3 NADP+ + carbon monoxide + biliverdin cytosol + iron (fe2+) in the cytosol. Heme oxygenase 1 (EC 1.14.99.3), encoded by Hmox1 or Hmox2.
- H+ + NADPH + biliverdin cytosol -> NADP+ + bilirubin cytosol in the cytosol. Nad(p)h biliverdin reductase (EC 1.3.1.24), encoded by Blvrb or Blvra.
- H+ + NADH + biliverdin cytosol -> NAD+ + bilirubin cytosol in the cytosol. Nadh biliverdin reductase (EC 1.3.1.24), encoded by Blvrb or Blvra.
- 2 5-amino-4-oxopentanoate -> H+ + 2 h2o + porphobilinogen in the cytosol. porphobilinogen synthase (EC 4.2.1.24), encoded by Alad.
- h2o + 4 porphobilinogen -> 4 ammonium + hydroxymethylbilane in the cytosol. hydroxymethylbilane synthase (EC 2.5.1.61, 4.3.1.8), encoded by Hmbs.
- hydroxymethylbilane -> h2o + uroporphyrinogen iii in the cytosol. uroporphyrinogen-III synthase (EC 4.2.1.75), encoded by Uros.
- 4 H+ + uroporphyrinogen iii -> 4 co2 + coproporphyrinogen iii in the cytosol. uroporphyrinogen decarboxylase (uroporphyrinogen III) (EC 4.1.1.37), encoded by Urod.
- 2 H+ + o2 + coproporphyrinogen iii -> 2 h2o + 2 co2 + protoporphyrinogen ix in the cytosol. coproporphyrinogen oxidase (O2 required) (EC 1.3.3.3), encoded by Cpox.
- 3 o2 + protoporphyrinogen ix <-> 3 hydrogen peroxide + protoporphyrin in the cytosol. GAUGE-R03222, encoded by Ppox.
- protoporphyrinogen ix [cytosol] <-> protoporphyrinogen ix [mitochondrion]. protoporphyrinogen IX mitochondrial transport, encoded by Tmem14c.
- 3 o2 + 2 protoporphyrinogen ix -> 6 h2o + 2 protoporphyrin in the mitochondrion. protoporphyrinogen oxidase, mitochondrial (EC 1.3.3.4), encoded by Ppox.
- iron (fe2+) + protoporphyrin -> 2 H+ + protoheme c34h30fen4o4 in the mitochondrion. Ferrochelatase, mitochondrial (EC 4.99.1.1), encoded by Fech.
- H+ + NADH + 2 aquacob(iii)alamin -> 2 h2o + NAD+ + 2 cob ii alamin c62h88con13o14p in the cytosol. NADH:cob(III)alamine oxidoreductase (EC 1.16.1.3), encoded by Mtrr.